iEcan (maureencarey/paradigm): tRNA charging
Organism: an organism or community that the file does not name
21 reactions and 1 gene.
The model file names no subsystems; reactions are grouped by the subsystem or pathway that their identifiers have in BiGG, VMH, KEGG or MetaCyc, so a group may be only a fragment of its pathway.

1. Alanyl-tRNA synthetase (ALATRS), EC 6.1.1.7
   L-Alanine + ATP + TRNA(Ala) -> L-Alanyl-tRNA(Ala) + AMP + Diphosphate  (cytoplasm)

2. Arginyl-tRNA synthetase (ARGTRS), EC 6.1.1.19
   L-Arginine + ATP + TRNA(Arg) -> AMP + L-Arginyl-tRNA(Arg) + Diphosphate  (cytoplasm)

3. Aspartyl-tRNA synthetase (ASPTRS), EC 6.1.1.23, 6.1.1.12
   L-Aspartate + ATP + TRNA(Asp) -> AMP + L-Aspartyl-tRNA(Asp) + Diphosphate  (cytoplasm)

4. Lysyl-tRNA synthetase (LYSTRS), EC 6.1.1.6
   ATP + L-Lysine + TRNA(Lys) -> AMP + L-Lysine-tRNA (Lys) + Diphosphate  (cytoplasm)

5. Valyl-tRNA synthetase (VALTRS), EC 6.1.1.9
   ATP + TRNA(Val) + L-Valine -> AMP + Diphosphate + L-Valyl-tRNA(Val)  (cytoplasm)

6. Phenylalanyl-tRNA synthetase (PHETRS), EC 6.1.1.20
   ATP + L-Phenylalanine + TRNA(Phe) -> AMP + L-Phenylalanyl-tRNA(Phe) + Diphosphate  (cytoplasm)

7. Cysteinyl-tRNA synthetase (CYSTRS), EC 6.1.1.16, 6.1.1.15
   ATP + L-Cysteine + TRNA(Cys) -> AMP + L-Cysteinyl-tRNA(Cys) + Diphosphate  (cytoplasm)

8. Leucyl-tRNA synthetase (LEUTRS), EC 6.1.1.4
   ATP + L-Leucine + TRNA(Leu) -> AMP + L-Leucyl-tRNA(Leu) + Diphosphate  (cytoplasm)

9. Methionyl-tRNA synthetase (METTRS), EC 6.1.1.10
   ATP + L-Methionine + TRNA(Met) -> AMP + L-Methionyl-tRNA (Met) + Diphosphate  (cytoplasm)

10. Threonyl-tRNA synthetase (THRTRS), EC 6.1.1.3
   ATP + L-Threonine + TRNA(Thr) -> AMP + Diphosphate + L-Threonyl-tRNA(Thr)  (cytoplasm)

11. Tryptophanyl-tRNA synthetase (TRPTRS), EC 6.1.1.2
   ATP + TRNA(Trp) + L-Tryptophan -> AMP + Diphosphate + L-Tryptophanyl-tRNA(Trp)  (cytoplasm)

12. Asparaginyl-tRNA synthetase (ASNTRS), EC 6.1.1.22
   L-Asparagine + ATP + TRNA Asn -> AMP + L-Asparaginyl-tRNA(Asn) + Diphosphate  (cytoplasm)

13. Glutaminyl-tRNA synthetase (GLNTRS), EC 6.1.1.18
   ATP + L-Glutamine + TRNA(Gln) -> AMP + L-Glutaminyl-tRNA(Gln) + Diphosphate  (cytoplasm)

14. Glycyl-tRNA synthetase (GLYTRS), EC 6.1.1.14
   ATP + Glycine + TRNA(Gly) -> AMP + Glycyl-tRNA(Gly) + Diphosphate  (cytoplasm)

15. Histidyl-tRNA synthetase (HISTRS), EC 6.1.1.21
   ATP + L-Histidine + TRNA(His) -> AMP + L-Histidyl-tRNA(His) + Diphosphate  (cytoplasm)

16. Isoleucyl-tRNA synthetase (ILETRS), EC 6.1.1.5
   ATP + L-Isoleucine + TRNA(Ile) -> AMP + L-Isoleucyl-tRNA(Ile) + Diphosphate  (cytoplasm)

17. Prolyl-tRNA synthetase (PROTRS), EC 6.1.1.15
   ATP + L-Proline + TRNA(Pro) -> AMP + Diphosphate + L-Prolyl-tRNA(Pro)  (cytoplasm)

18. Seryl-tRNA synthetase (SERTRS), EC 6.1.1.11
   ATP + L-Serine + TRNA(Ser) -> AMP + Diphosphate + L-Seryl-tRNA(Ser)  (cytoplasm)

19. Tyrosyl-tRNA synthetase (TYRTRS), EC 6.1.1.1
   ATP + TRNA(Tyr) + L-Tyrosine -> AMP + Diphosphate + L-Tyrosyl-tRNA(Tyr)  (cytoplasm)

20. Asparaginyl tRNA synthetase (ASNTRS_1), EC 6.1.1.22
   L-Asparagine + ATP + TRNA Asn -> AMP + L-Asparaginyl-tRNA(Asn) + H+ + Diphosphate  (cytoplasm)
   Genes: ECANGB1_1072

21. Seryl-tRNA synthetase (selenocystein) (SERTRS2c), EC 6.1.1.11
   ATP + L-Serine + TRNA(SeCys) -> AMP + Diphosphate + L-Seryl-tRNA(Sec)  (cytoplasm)